Thiamine metabolism in Gardnerella vaginalis 6420B
Subsystem of 698954.3 (emmamglass/bacterialvaginosis_interactions), a genome-scale metabolic model of Gardnerella vaginalis 6420B. It holds 7 reactions and 5 genes.
The model file names no subsystems; reactions are grouped by the subsystem or pathway that their identifiers have in BiGG, VMH, KEGG or MetaCyc, so a group may be only a fragment of its pathway.
Gene identifiers with a prefix, such as gva:HMPREF0424_1159, appear to be sequence matches in KEGG and can belong to other species.

1. Hydroxymethylpyrimidine Kinase (Phosphorylating), EC 2.7.1.49
   Toxopyrimidine + ATP ⇌ ADP + H+ + 4-Amino-5-phosphomethyl-2-methylpyrimidine  (cytosol)
   Genes: gva:HMPREF0424_1159

2. Hydroxymethylpyrimidine Phosphokinase, EC 2.7.4.7
   4-Amino-5-phosphomethyl-2-methylpyrimidine + ATP ⇌ 4-Amino-2-methyl-5-diphosphomethylpyrimidine + ADP  (cytosol)
   Genes: gva:HMPREF0424_1159

3. Hydroxyethylthiazole Kinase, EC 2.7.1.50
   4-Methyl-5--2-hydroxyethyl-thiazole + ATP ⇌ 4-Methyl-5--2-phosphoethyl-thiazole + ADP + H+  (cytosol)
   Genes: gva:HMPREF0424_1158

4. glycine oxidase, EC 1.4.3.19
   Glycine → Iminoglycine + 2 H+  (cytosol)
   Genes: gva:HMPREF0424_1286

5. Thiamine Pyrophosphokinase, EC 2.7.6.2
   Thiamin + ATP ⇌ TPP + AMP + H+  (cytosol)
   Genes: gva:HMPREF0424_0473

6. Thiamin Diphosphate Phosphohydrolase, EC 3.6.1.15
   H2O + TPP ⇌ Phosphate + H+ + Thiamine phosphate  (cytosol)
   Genes: psuu:Psuf_007680

7. Rxnqt-4191.D, EC 3.1.3.-, 3.1.3.100, 3.1.3.2
   Thiamine phosphate + H2O → Phosphate + H+ + Thiamin  (cytosol)
   Genes: psuu:Psuf_007680

Genes: gva:HMPREF0424_1159, gva:HMPREF0424_0473, psuu:Psuf_007680, gva:HMPREF0424_1158, gva:HMPREF0424_1286